Pathway: Inositol phosphate metabolism - Francisella orientalis LADL 07-285A
KEGG pathway fnl00562
Organism: Francisella orientalis LADL 07-285A (Prokaryotes > Bacteria > other Gammaproteobacteria > Francisella)
Derived from the reference map by orthology, which does not show that the pathway is active here.
Class: Metabolism > Carbohydrate metabolism

Reactions:
  1D-myo-Inositol 3-phosphate => myo-Inositol. 1D-myo-Inositol 3-phosphate + H2O <=> myo-Inositol + Orthophosphate (R01187, EC 3.1.3.25). Catalysed by myo-inositol-1(or 4)-monophosphatase: M973_07725.
  Inositol 1-phosphate => myo-Inositol. Inositol 1-phosphate + H2O <=> myo-Inositol + Orthophosphate (R01185, EC 3.1.3.25). Catalysed by myo-inositol-1(or 4)-monophosphatase: M973_07725.
  Glycerone phosphate => D-Glyceraldehyde 3-phosphate. D-Glyceraldehyde 3-phosphate <=> Glycerone phosphate (R01015, EC 5.3.1.1). Catalysed by triosephosphate isomerase (TIM): M973_09545.
  myo-Inositol 4-phosphate => myo-Inositol. myo-Inositol 4-phosphate + H2O <=> myo-Inositol + Orthophosphate (R01186, EC 3.1.3.25). Catalysed by myo-inositol-1(or 4)-monophosphatase: M973_07725.
